Pathway: Degradation of aromatic compounds - Ligilactobacillus acidipiscis
KEGG pathway laca01220
Organism: Ligilactobacillus acidipiscis (Prokaryotes > Bacteria > Bacilli > Ligilactobacillus)
Genes are placed on KEGG's reference pathway by orthology. The organism may not use every step.
Class: Pathway map

Reactions:
- Catechol => 2-Hydroxymuconate semialdehyde. Catechol + Oxygen <=> 2-Hydroxymuconate semialdehyde (R00816, EC 1.13.11.2). Catalysed by catechol 2,3-dioxygenase: LAC1533_0567.
- Acetaldehyde => Acetyl-CoA. Acetaldehyde + CoA + NAD+ <=> Acetyl-CoA + NADH + H+ (R00228, EC 1.2.1.10). Catalysed by acetaldehyde dehydrogenase / alcohol dehydrogenase: Alcohol dehydrogenase (LAC1533_2235).
- 4-Methylcatechol => 2-Hydroxy-5-methyl-cis,cis-muconic semialdehyde. 4-Methylcatechol + Oxygen <=> 2-Hydroxy-5-methyl-cis,cis-muconic semialdehyde (R05295, EC 1.13.11.2). Catalysed by catechol 2,3-dioxygenase: LAC1533_0567.
- 4-Methylbenzyl alcohol => p-Tolualdehyde. 4-Methylbenzyl alcohol + NAD+ <=> p-Tolualdehyde + NADH + H+ (R05282, EC 1.1.1.90). Catalysed by aryl-alcohol dehydrogenase: LAC1533_2301.
- 2-Methylbenzyl alcohol => 2-Methylbenzaldehyde. 2-Methylbenzyl alcohol + NAD+ <=> 2-Methylbenzaldehyde + NADH + H+ (R05348, EC 1.1.1.90). Catalysed by aryl-alcohol dehydrogenase: LAC1533_2301.
- 3-Methylbenzyl alcohol => 3-Methylbenzaldehyde. 3-Methylbenzyl alcohol + NAD+ <=> 3-Methylbenzaldehyde + NADH + H+ (R05347, EC 1.1.1.90). Catalysed by aryl-alcohol dehydrogenase: LAC1533_2301.
- Benzyl alcohol => Benzaldehyde. Benzyl alcohol + NAD+ <=> Benzaldehyde + NADH + H+ (R01763, EC 1.1.1.90). Catalysed by aryl-alcohol dehydrogenase: LAC1533_2301.
- 2-Carboxy-2,5-dihydro-5-oxofuran-2-acetate => 2-Oxo-2,3-dihydrofuran-5-acetate. 2-Carboxy-2,5-dihydro-5-oxofuran-2-acetate <=> 2-Oxo-2,3-dihydrofuran-5-acetate + CO2 (R03470, EC 4.1.1.44). Catalysed by 4-carboxymuconolactone decarboxylase: LAC1533_2229.
- 2,3-Dihydroxytoluene => 2-Hydroxy-6-keto-2,4-heptadienoate. 2,3-Dihydroxytoluene + Oxygen <=> 2-Hydroxy-6-keto-2,4-heptadienoate (R04089, EC 1.13.11.2). Catalysed by catechol 2,3-dioxygenase: LAC1533_0567.
- 3-Vinylcatechol => 2-Hydroxy-6-oxoocta-2,4,7-trienoate. 3-Vinylcatechol + Oxygen <=> 2-Hydroxy-6-oxoocta-2,4,7-trienoate (R05404, EC 1.13.11.2). Catalysed by catechol 2,3-dioxygenase: LAC1533_0567.
- 1-Hydroxymethylnaphthalene => 1-Naphthaldehyde. 1-Hydroxymethylnaphthalene + NAD+ <=> 1-Naphthaldehyde + NADH + H+ (R06917, EC 1.1.1.1). Catalysed by acetaldehyde dehydrogenase / alcohol dehydrogenase: Alcohol dehydrogenase; alcohol dehydrogenase, propanol-preferring: LAC1533_0118.
- (2-Naphthyl)methanol => 2-Naphthaldehyde. (2-Naphthyl)methanol + NAD+ <=> 2-Naphthaldehyde + NADH + H+ (R06927, EC 1.1.1.1). Catalysed by acetaldehyde dehydrogenase / alcohol dehydrogenase: Alcohol dehydrogenase; alcohol dehydrogenase, propanol-preferring: LAC1533_0118.
